One subsystem of Path2Models BMID000000140981, a genome-scale metabolic model of Nautilia profundicola (strain ATCC BAA-1463 / DSM 18972 / AmH): 19 reactions and 25 genes.
The model assigns no subsystems; reactions are grouped by the KEGG pathway of their KEGG reaction, so a group may be only a fragment of its pathway. Arrows are two-way because the pipeline did not curate directions.

1. D-glycero-beta-D-manno-heptose-7-phosphate aldose-ketose-isomerase, EC 5.3.1.28
   sedoheptulose 7-phosphate(2-) <=> D-glycero-beta-D-manno-heptose 7-phosphate  (intracellular)
   Genes: NAMH_1708
   KEGG R05645

2. ATP:D-glycero-beta-D-manno-heptose 7-phosphate 1-phosphotransferase, EC 2.7.1.167
   H(+) + D-glycero-beta-D-manno-heptose 1,7-bisphosphate + ADP <=> D-glycero-beta-D-manno-heptose 7-phosphate + ATP  (intracellular)
   Genes: NAMH_1710
   KEGG R05646

3. D-glycero-beta-D-manno-heptose 1,7-bisphosphate 7-phosphohydrolase, EC 3.1.3.82
   D-glycero-beta-D-manno-heptose 1,7-bisphosphate + H2O <=> D-glycero-beta-D-manno-heptose 1-phosphate + phosphate  (intracellular)
   Genes: NAMH_1712 or MetaCyc_GH7N_1704_MONOMER
   KEGG R05647

4. ATP:D-glycero-beta-D-manno-heptose 1-phosphate adenylyltransferase, EC 2.7.7.70
   H(+) + D-glycero-beta-D-manno-heptose 1-phosphate + ATP <=> diphosphate(3-) + ADP-D-glycero-D-manno-heptose(2-)  (intracellular)
   Genes: NAMH_1710 or MetaCyc_GH7N_1702_MONOMER
   KEGG R05644

5. ADP-D-glycero-D-manno-heptose 6-epimerase, EC 5.1.3.20
   ADP-D-glycero-D-manno-heptose(2-) <=> ADP-L-glycero-beta-D-manno-heptose  (intracellular)
   Genes: NAMH_1711 or MetaCyc_GH7N_1703_MONOMER
   KEGG R05176

6. CTP:3-deoxy-D-manno-octulosonate cytidylyltransferase, EC 2.7.7.38
   H(+) + diphosphate(3-) + CMP-3-deoxy-D-manno-octulosonate <=> CTP(3-) + 3-deoxy-D-manno-octulosonate  (intracellular)
   Genes: NAMH_1223 or MetaCyc_GH7N_1218_MONOMER
   KEGG R03351

7. 3-Deoxy-D-manno-octulosonate-8-phosphate 8-phosphohydrolase, EC 3.1.3.45
   phosphate + 3-deoxy-D-manno-octulosonate <=> 8-phosphonato-3-deoxy-D-manno-oct-2-ulosonate(3-) + H2O  (intracellular)
   Genes: NAMH_1197 or MetaCyc_GH7N_1193_MONOMER
   KEGG R03350

8. phosphoenolpyruvate:D-arabinose-5-phosphate C-(1-carboxyvinyl)transferase (phosphate-hydrolysing, 2-carboxy-2-oxoethyl-forming), EC 2.5.1.55, 4.1.2.16
   D-arabinose 5-phosphate + H2O + phosphoenolpyruvate <=> 8-phosphonato-3-deoxy-D-manno-oct-2-ulosonate(3-) + phosphate  (intracellular)
   Genes: NAMH_1800 or MetaCyc_GH7N_1790_MONOMER
   KEGG R03254

9. R05146, EC 2.3.1.-
   (KDO)2-(lauroyl)-lipid IVA + holo-[acyl-carrier protein] <=> a dodecanoyl-[acp] + (KDO)2-lipid IVA  (intracellular)
   Genes: NAMH_1723
   KEGG R05146

10. CMP-3-deoxy-D-manno-oct-2-ulosonate:(KDO)-lipid IVA 3-deoxy-D-manno-oct-2-ulosonate transferase, EC 2.4.99.13
   H(+) + CMP + (KDO)2-lipid IVA <=> (KDO)-lipid IVA + CMP-3-deoxy-D-manno-octulosonate  (intracellular)
   Genes: NAMH_1452 or MetaCyc_GH7N_1448_MONOMER
   KEGG R05074, R06285

11. CMP-3-deoxy-D-manno-oct-2-ulosonate:lipid IVA 3-deoxy-D-manno-oct-2-ulosonate transferase, EC 2.4.99.12
   H(+) + (KDO)-lipid IVA + CMP <=> lipid IVA(4-) + CMP-3-deoxy-D-manno-octulosonate  (intracellular)
   Genes: NAMH_1452 or MetaCyc_GH7N_1448_MONOMER
   KEGG R04658

12. ATP:2,3,2',3'-tetrakis(3-hydroxytetradecanoyl)-D-glucosaminyl-beta-D-1,6-glucosaminyl-alpha-phosphate 4-O'-phosphotransferase, EC 2.7.1.130
   H(+) + lipid IVA(4-) + ADP <=> lipid A disaccharide + ATP  (intracellular)
   Genes: NAMH_0617 or MetaCyc_GH7N_615_MONOMER
   KEGG R04657

13. UDP-2,3-bis(3-hydroxytetradecanoyl)glucosamine:2,3-bis-(3-hydroxytetradecanoyl)-alpha-D-glucosaminyl-1-phosphate 2,3-bis(3-hydroxytetradecanoyl)-glucosaminyltransferase, EC 2.4.1.182
   H(+) + lipid A disaccharide + UDP <=> UDP-2,3-bis(3-hydroxytetradecanoyl)-D-glucosamine(2-) + lipid X(2-)  (intracellular)
   Genes: NAMH_0355 or MetaCyc_GH7N_353_MONOMER
   KEGG R04606

14. UDP-2,3-bis[(3R)-3-hydroxymyristoyl]-alpha-D-glucosamine 2,3-bis[(3R)-3-hydroxymyristoyl]-beta-D-glucosaminyl 1-phosphate phosphohydrolase, EC 3.6.1.54
   2 H(+) + lipid X(2-) + UMP(2-) <=> UDP-2,3-bis(3-hydroxytetradecanoyl)-D-glucosamine(2-) + H2O  (intracellular)
   Genes: NAMH_0360
   KEGG R04549

15. (3R)-3-hydroxymyristoyl-[acyl-carrier protein]:UDP-3-O-[(3R)-3-hydroxymyristoyl]-alpha-D-glucosamine N-acetyltransferase, EC 2.3.1.191
   UDP-2,3-bis(3-hydroxytetradecanoyl)-D-glucosamine(2-) + holo-[acyl-carrier protein] <=> (3R)-3-Hydroxytetradecanoyl-[acyl-carrier protein] + UDP-3-O-[(3R)-3-hydroxytetradecanoyl]-D-glucosamine(1-)  (intracellular)
   Genes: NAMH_0811
   KEGG R04550

16. (R)-3-Hydroxytetradecanoly-[acyl-carrier-protein]:UDP-N-acetyl-glucosamine 3-O-(3-hydroxytetradecanoyl)transferase, EC 2.3.1.129
   UDP-3-O-[(3R)-3-hydroxytetradecanoyl]-N-acetyl-alpha-D-glucosamine + holo-[acyl-carrier protein] <=> (3R)-3-Hydroxytetradecanoyl-[acyl-carrier protein] + UDP-N-acetyl-alpha-D-glucosamine(2-)  (intracellular)
   Genes: NAMH_0038
   KEGG R04567

17. UDP-3-O-[(3R)-3-hydroxymyristoyl]-N-acetylglucosamine amidohydrolase, EC 3.5.1.108
   H2O + UDP-3-O-[(3R)-3-hydroxytetradecanoyl]-N-acetyl-alpha-D-glucosamine <=> UDP-3-O-[(3R)-3-hydroxytetradecanoyl]-D-glucosamine(1-) + acetate  (intracellular)
   Genes: NAMH_1547 or MetaCyc_GH7N_1542_MONOMER
   KEGG R04587

18. D-glycero-alpha-D-manno-heptose 1,7-bisphosphate 7-phosphohydrolase, EC 3.1.3.83
   H2O + D-glycero-alpha-D-manno-heptose 1,7-bisphosphate <=> D-glycero-alpha-D-manno-heptose 1-phosphate + phosphate  (intracellular)
   Genes: NAMH_1712
   KEGG R09771

19. D-glycero-alpha-D-manno-heptose 7-phosphate aldose-ketose-isomerase, EC 5.3.1.28
   sedoheptulose 7-phosphate(2-) <=> D-glycero-alpha-D-manno-heptose 7-phosphate  (intracellular)
   Genes: NAMH_1708
   KEGG R09769

Subsystem: Lipopolysaccharide biosynthesis